One subsystem of Path2Models BMID000000140576, a genome-scale metabolic model of Salmonella typhimurium (strain ATCC 68169 / UK-1): 44 reactions and 100 genes.
The model assigns no subsystems; reactions are grouped by the KEGG pathway of their KEGG reaction, so a group may be only a fragment of its pathway. Arrows are two-way because the pipeline did not curate directions.

1. Acetyl-CoA:acetyl-CoA C-acetyltransferase, EC 2.3.1.16, 2.3.1.9
   CoA + acetoacetyl-CoA(4-) <=> 2 acetyl-CoA(4-)  (intracellular)
   Genes: STMUK_3007

2. acetyl-CoA:enzyme N6-(dihydrolipoyl)lysine S-acetyltransferase, EC 2.3.1.12
   dihydrolipoylprotein + acetyl-CoA(4-) <=> CoA + [Dihydrolipoyllysine-residue acetyltransferase] S-acetyldihydrolipoyllysine  (intracellular)
   Genes: STMUK_0155 or STMUK_0154 or STMUK_0156

3. R03270, EC 1.2.4.1
   H(+) + [Dihydrolipoyllysine-residue acetyltransferase] S-acetyldihydrolipoyllysine + Thiamine diphosphate <=> 2-Hydroxyethyl-ThPP + Enzyme N6-(lipoyl)lysine  (intracellular)
   Genes: STMUK_0154 or STMUK_0155 or STMUK_0156

4. pyruvate:thiamin diphosphate acetaldehydetransferase (decarboxylating), EC 1.2.4.1, 2.2.1.6, 4.1.1.1
   H(+) + H(+) + pyruvate + Thiamine diphosphate <=> CO(2) + 2-Hydroxyethyl-ThPP  (intracellular)
   Genes: STMUK_0154 or STMUK_0118 or STMUK_0119 or STMUK_3781 or STMUK_3782 or STMUK_3888 or STMUK_3889 or STMUK_0155 or STMUK_0156 or MetaCyc_GH9O_188_MONOMER or MetaCyc_GH9O_2586_MONOMER

5. ATP:oxaloacetate carboxy-lyase (transphosphorylating;phosphoenolpyruvate-forming), EC 4.1.1.49
   CO(2) + ADP + phosphoenolpyruvate <=> ATP + oxaloacetate  (intracellular)
   Genes: STMUK_3486 or STMUK_4104 or MetaCyc_GH9O_4345_MONOMER or MetaCyc_GH9O_5094_MONOMER

6. (S)-malate:NAD+ oxidoreductase, EC 1.1.1.299, 1.1.1.37, 1.1.1.38
   H(+) + NADH(2-) + oxaloacetate <=> NAD(+) + (S)-malate  (intracellular)
   Genes: STMUK_3345

7. (S)-malate hydro-lyase (fumarate-forming), EC 4.2.1.2
   H2O + fumarate(2-) <=> (S)-malate  (intracellular)
   Genes: STMUK_0767 or STMUK_0768 or STMUK_1432 or STMUK_1433 or STMUK_4285 or MetaCyc_GH9O_1847_MONOMER or MetaCyc_GH9O_2758_MONOMER

8. (S)-malate:NAD+ oxidoreductase (decarboxylating), EC 1.1.1.38, 1.1.1.39, 1.1.1.40, 4.1.1.3
   NAD(+) + (S)-malate <=> NADH(2-) + CO(2) + pyruvate  (intracellular)
   Genes: STMUK_1535 or STMUK_2504 or MetaCyc_GH9O_479_MONOMER or MetaCyc_GH9O_1730_MONOMER or MetaCyc_GH9O_4175_MONOMER

9. phosphate:oxaloacetate carboxy-lyase (adding phosphate;phosphoenolpyruvate-forming), EC 4.1.1.31
   H(+) + oxaloacetate + phosphate <=> CO(2) + H2O + phosphoenolpyruvate  (intracellular)
   Genes: STMUK_4104 or STMUK_3486

10. oxaloacetate carboxy-lyase (pyruvate-forming), EC 1.1.1.38, 1.1.1.40, 4.1.1.-, 4.1.1.3
   H(+) + oxaloacetate <=> CO(2) + pyruvate  (intracellular)
   Genes: STMUK_0055 or STMUK_0056 or STMUK_0057 or STMUK_0772 or STMUK_0773 or STMUK_3337 or STMUK_3339 or MetaCyc_GH9O_65_MONOMER or MetaCyc_GH9O_66_MONOMER or MetaCyc_GH9O_2752_MONOMER or MetaCyc_GH9O_2753_MONOMER or MetaCyc_GH9O_4168_MONOMER or MetaCyc_GH9O_4169_MONOMER

11. (S)-Malate:NADP+ oxidoreductase(oxaloacetate-decarboxylating), EC 1.1.1.38, 1.1.1.39, 1.1.1.40, 4.1.1.3
   CO(2) + pyruvate + NADPH <=> NADP(+) + (S)-malate  (intracellular)
   Genes: STMUK_2504 or MetaCyc_GH9O_479_MONOMER or MetaCyc_GH9O_1730_MONOMER or MetaCyc_GH9O_4175_MONOMER

12. acetyl-CoA:glyoxylate C-acetyltransferase (thioester-hydrolysing, carboxymethyl-forming), EC 2.3.3.9, 4.1.3.2
   H2O + acetyl-CoA(4-) + glyoxylate <=> H(+) + CoA + (S)-malate  (intracellular)
   Genes: STMUK_4167 or MetaCyc_GH9O_5165_MONOMER

13. (S)-Lactate:oxaloacetate oxidoreductase, EC 1.1.99.7
   pyruvate + (S)-malate <=> (S)-lactate + oxaloacetate  (intracellular)
   Genes: STMUK_3680

14. (S)-Lactate:ferricytochrome-c 2-oxidoreductase, EC 1.1.2.3
   2 H(+) + pyruvate + 2 ferrocytochrome c <=> (S)-lactate + 2 ferricytochrome c  (intracellular)
   Genes: STMUK_3680

15. (S)-Lactate:NAD+ oxidoreductase, EC 1.1.1.27
   H(+) + NADH(2-) + pyruvate <=> (S)-lactate + NAD(+)  (intracellular)
   Genes: STMUK_3680 or MetaCyc_GH9O_4579_MONOMER

16. (S)-lactaldehyde:NAD+ oxidoreductase, EC 1.2.1.-, 1.2.1.21, 1.2.1.22
   H2O + (S)-lactaldehyde + NAD(+) <=> 2 H(+) + NADH(2-) + (S)-lactate  (intracellular)
   Genes: MetaCyc_GH9O_3459_MONOMER

17. enzyme N6-(dihydrolipoyl)lysine:NAD+ oxidoreductase, EC 1.8.1.4
   H(+) + NADH(2-) + Enzyme N6-(lipoyl)lysine <=> dihydrolipoylprotein + NAD(+)  (intracellular)
   Genes: STMUK_0156 or STMUK_0742 or STMUK_0743 or STMUK_0154 or STMUK_0155

18. acetaldehyde:NAD+ oxidoreductase (CoA-acetylating), EC 1.2.1.10
   H(+) + NADH(2-) + acetyl-CoA(4-) <=> CoA + acetaldehyde + NAD(+)  (intracellular)
   Genes: STMUK_1722 or STMUK_2495 or MetaCyc_GH9O_1491_MONOMER

19. Acetaldehyde:NAD+ oxidoreductase, EC 1.17.1.4, 1.2.1.18, 1.2.1.19, 1.2.1.21, 1.2.1.22, 1.2.1.24, 1.2.1.28, 1.2.1.3, 1.2.1.31, 1.2.1.32, 1.2.1.36, 1.2.1.39, 1.2.1.41, 1.2.1.46, 1.2.1.47, 1.2.1.48, 1.2.1.5, 1.2.1.69, 1.2.1.8, 1.5.1.12
   H2O + acetaldehyde + NAD(+) <=> 2 H(+) + NADH(2-) + acetate  (intracellular)

20. ATP:acetate phosphotransferase, EC 2.7.2.1, 2.7.2.15
   acetyl phosphate(2-) + ADP <=> acetate + ATP  (intracellular)
   Genes: STMUK_2087 or STMUK_2367 or MetaCyc_GH9O_635_MONOMER or MetaCyc_GH9O_4035_MONOMER

21. pyruvate:ubiquinone oxidoreductase, EC 1.2.5.1
   H2O + pyruvate + Ubiquinone <=> CO(2) + acetate + Ubiquinol  (intracellular)
   Genes: STMUK_0903

22. ATP:acetate adenylyltransferase, EC 6.2.1.1
   H(+) + acetate + ATP <=> diphosphate(3-) + acetyl AMP  (intracellular)
   Genes: STMUK_4260

23. acetyl adenylate:CoA acetyltransferase, EC 6.2.1.1
   H(+) + AMP + acetyl-CoA(4-) <=> CoA + acetyl AMP  (intracellular)
   Genes: STMUK_4260

24. diphosphate:acetate phosphotransferase, EC 2.7.2.12
   acetyl phosphate(2-) + phosphate <=> diphosphate(3-) + acetate  (intracellular)
   Genes: STMUK_2087 or STMUK_2367

25. Acetyl phosphate phosphohydrolase, EC 3.6.1.7
   H2O + acetyl phosphate(2-) <=> H(+) + acetate + phosphate  (intracellular)
   Genes: STMUK_1052

26. Acetate:CoA ligase (ADP-forming), EC 6.2.1.13
   CoA + acetate + ATP <=> acetyl-CoA(4-) + ADP + phosphate  (intracellular)
   Genes: STMUK_4260 or MetaCyc_GH9O_5259_MONOMER

27. acetyl-CoA:3-methyl-2-oxobutanoate C-acetyltransferase (thioester-hydrolysing, carboxymethyl-forming), EC 2.3.3.13, 4.1.3.12
   H2O + acetyl-CoA(4-) + 3-methyl-2-oxobutanoate <=> H(+) + CoA + (2S)-2-isopropylmalate(2-)  (intracellular)
   Genes: STMUK_0115 or MetaCyc_GH9O_142_MONOMER

28. acetyl-CoA:phosphate acetyltransferase, EC 2.3.1.8
   CoA + acetyl phosphate(2-) <=> acetyl-CoA(4-) + phosphate  (intracellular)
   Genes: STMUK_2368 or STMUK_2498 or MetaCyc_GH9O_484_MONOMER or MetaCyc_GH9O_634_MONOMER

29. Acetyl-CoA:formate C-acetyltransferase, EC 1.97.1.4, 2.3.1.54
   CoA + pyruvate <=> acetyl-CoA(4-) + formate  (intracellular)
   Genes: STMUK_0848 or STMUK_0939 or STMUK_3230 or STMUK_4099 or STMUK_0154 or STMUK_0155 or STMUK_0156 or MetaCyc_GH9O_5087_MONOMER

30. Acetyl-CoA:carbon-dioxide ligase (ADP-forming), EC 6.4.1.2
   H(+) + malonyl-CoA(5-) + ADP + phosphate <=> acetyl-CoA(4-) + ATP + bicarbonate  (intracellular)
   Genes: STMUK_0234 or STMUK_2396 or STMUK_3365 or STMUK_3366

31. Pyruvate:carbon-dioxide ligase (ADP-forming), EC 6.4.1.1
   pyruvate + ATP + bicarbonate <=> H(+) + oxaloacetate + ADP + phosphate  (intracellular)
   Genes: STMUK_0055 or STMUK_0056 or STMUK_0057 or STMUK_0772 or STMUK_0773 or STMUK_3337 or STMUK_3339

32. GTP:oxaloacetate carboxy-lyase (adding GTP;phosphoenolpyruvate-forming), EC 4.1.1.32
   H(+) + oxaloacetate + GTP <=> CO(2) + GDP(2-) + phosphoenolpyruvate  (intracellular)
   Genes: STMUK_3486 or STMUK_4104 or MetaCyc_GH9O_4345_MONOMER or MetaCyc_GH9O_5094_MONOMER

33. pyruvate:ferredoxin 2-oxidoreductase (CoA-acetylating), EC 1.2.7.-, 1.2.7.1
   H(+) + CO(2) + reduced ferredoxin + acetyl-CoA(4-) <=> CoA + oxidized ferredoxin + pyruvate  (intracellular)
   Genes: STMUK_0154 or STMUK_0155 or STMUK_0156 or STMUK_0848 or STMUK_0939 or STMUK_3230 or STMUK_4099 or STMUK_1620

34. ATP:pyruvate 2-O-phosphotransferase, EC 2.7.1.40
   pyruvate + ATP <=> H(+) + ADP + phosphoenolpyruvate  (intracellular)
   Genes: STMUK_1344 or STMUK_1868 or STMUK_2558 or STMUK_1316 or MetaCyc_GH9O_1276_MONOMER or MetaCyc_GH9O_1948_MONOMER

35. ATP:pyruvate,water phosphotransferase, EC 2.7.9.2
   H2O + pyruvate + ATP <=> 2 H(+) + AMP + phosphoenolpyruvate + phosphate  (intracellular)
   Genes: STMUK_1316 or STMUK_1344 or STMUK_1868 or MetaCyc_GH9O_1982_MONOMER

36. NTP:pyruvate O2-phosphotransferase, EC 2.7.1.40
   pyruvate + ribonucleoside triphosphate <=> ribonucleoside diphosphate + phosphoenolpyruvate  (intracellular)
   Genes: STMUK_1344 or STMUK_1868 or STMUK_1316

37. ITP:oxaloacetate carboxy-lyase (adding ITP; phosphoenolpyruvate-forming), EC 4.1.1.32, 4.1.1.49
   H(+) + CO(2) + phosphoenolpyruvate + IDP <=> ITP(3-) + oxaloacetate  (intracellular)
   Genes: STMUK_3486 or STMUK_4104

38. (S)-malate:NADP+ oxidoreductase, EC 1.1.1.299, 1.1.1.82
   H(+) + oxaloacetate + NADPH <=> NADP(+) + (S)-malate  (intracellular)
   Genes: STMUK_3345 or MetaCyc_GH9O_1730_MONOMER or MetaCyc_GH9O_4175_MONOMER

39. diphosphate:oxaloacetate carboxy-lyase (transphosphorylating;phosphoenolpyruvate-forming), EC 4.1.1.38
   CO(2) + phosphoenolpyruvate + phosphate <=> diphosphate(3-) + oxaloacetate  (intracellular)
   Genes: MetaCyc_GH9O_4345_MONOMER or MetaCyc_GH9O_5094_MONOMER

40. (R)-Lactate:NAD+ oxidoreductase, EC 1.1.1.28
   H(+) + NADH(2-) + pyruvate <=> (R)-lactate + NAD(+)  (intracellular)
   Genes: STMUK_1616 or STMUK_2197 or MetaCyc_GH9O_850_MONOMER or MetaCyc_GH9O_1622_MONOMER

41. (R)-S-Lactoylglutathione hydrolase, EC 3.1.2.6
   H(+) + (R)-lactate + glutathione <=> (R)-S-lactoylglutathionate(1-) + H2O  (intracellular)
   Genes: STMUK_0263 or MetaCyc_GH9O_3345_MONOMER

42. (R)-S-Lactoylglutathione methylglyoxal-lyase (isomerizing), EC 4.4.1.5
   methylglyoxal + glutathione <=> (R)-S-lactoylglutathionate(1-)  (intracellular)
   Genes: STMUK_1401 or MetaCyc_GH9O_1883_MONOMER

43. (R)-Lactaldehyde:NAD+ oxidoreductase, EC 1.1.1.21, 1.1.1.78, 1.1.1.79
   H(+) + NADH(2-) + methylglyoxal <=> NAD(+) + (R)-lactaldehyde  (intracellular)
   Genes: STMUK_1103

44. Succinate:ubiquinone oxidoreductase, EC 1.3.5.1
   succinate(2-) + Ubiquinone <=> Ubiquinol + fumarate(2-)  (intracellular)
   Genes: STMUK_0738 or STMUK_0739 or STMUK_0740 or STMUK_0741 or STMUK_4325 or STMUK_4326 or STMUK_4327 or STMUK_4328

Genes: STMUK_0154, STMUK_0118, STMUK_0119, STMUK_3781, STMUK_3782, STMUK_3888, STMUK_3889, STMUK_0155, STMUK_0156, MetaCyc_GH9O_188_MONOMER, MetaCyc_GH9O_2586_MONOMER, STMUK_1344, STMUK_1868, STMUK_2558, STMUK_1316, MetaCyc_GH9O_1276_MONOMER, MetaCyc_GH9O_1948_MONOMER, STMUK_0742, STMUK_0743, STMUK_3486, STMUK_4104, MetaCyc_GH9O_4345_MONOMER, MetaCyc_GH9O_5094_MONOMER, STMUK_0767, STMUK_0768, STMUK_1432, STMUK_1433, STMUK_4285, MetaCyc_GH9O_1847_MONOMER, MetaCyc_GH9O_2758_MONOMER, STMUK_3345, STMUK_3007, STMUK_0115, MetaCyc_GH9O_142_MONOMER, STMUK_1722, STMUK_2495, MetaCyc_GH9O_1491_MONOMER, STMUK_2368, STMUK_2498, MetaCyc_GH9O_484_MONOMER, MetaCyc_GH9O_634_MONOMER, STMUK_2087, STMUK_2367, MetaCyc_GH9O_635_MONOMER, MetaCyc_GH9O_4035_MONOMER, MetaCyc_GH9O_1982_MONOMER, STMUK_1401, MetaCyc_GH9O_1883_MONOMER, STMUK_1616, STMUK_2197, MetaCyc_GH9O_850_MONOMER, MetaCyc_GH9O_1622_MONOMER, STMUK_0263, MetaCyc_GH9O_3345_MONOMER, STMUK_0055, STMUK_0056, STMUK_0057, STMUK_0772, STMUK_0773, STMUK_3337, STMUK_3339, MetaCyc_GH9O_65_MONOMER, MetaCyc_GH9O_66_MONOMER, MetaCyc_GH9O_2752_MONOMER, MetaCyc_GH9O_2753_MONOMER, MetaCyc_GH9O_4168_MONOMER, MetaCyc_GH9O_4169_MONOMER, STMUK_1535, STMUK_2504, MetaCyc_GH9O_479_MONOMER, MetaCyc_GH9O_1730_MONOMER, MetaCyc_GH9O_4175_MONOMER, STMUK_0848, STMUK_0939, STMUK_3230, STMUK_4099, MetaCyc_GH9O_5087_MONOMER, STMUK_4167, MetaCyc_GH9O_5165_MONOMER, STMUK_3680, STMUK_0903, STMUK_4260, STMUK_0234, STMUK_2396, STMUK_3365, STMUK_3366, STMUK_1103, STMUK_1052, MetaCyc_GH9O_4579_MONOMER, STMUK_1620, MetaCyc_GH9O_5259_MONOMER, STMUK_0738, STMUK_0739, STMUK_0740, STMUK_0741, STMUK_4325, STMUK_4326, STMUK_4327, STMUK_4328, MetaCyc_GH9O_3459_MONOMER

Subsystem: Pyruvate metabolism